AGORA2 Bacillus cereus Q1: Vitamin B6 metabolism
Organism: Bacillus cereus Q1
10 reactions and 12 genes.

- D-Erythrose 4-phosphate + H2O + NAD+ <-> 4-Phospho-D-erythronate + 2 H+ + NADH in the cytosol. Erythrose 4-phosphate dehydrogenase (EC 1.2.1.72), encoded by 361100.6.4988.peg.
- 4-Phospho-D-erythronate + NAD+ <-> H+ + NADH + 2-Oxo-3-hydroxy-4-phosphobutanoate in the cytosol. Erythronate 4-phosphate (4per) dehydrogenase (EC 1.1.1.290), encoded by 361100.6.3073_4.peg.
- L-glutamate + 2-Oxo-3-hydroxy-4-phosphobutanoate <-> 2-Oxoglutarate + O-Phospho-4-hydroxy-L-threonine in the cytosol. O-Phospho-4-hydroxy-L-threonine:2-oxoglutarate aminotransferase (EC 2.6.1.52), encoded by 361100.6.3074.peg.
- H2O + O-Phospho-4-hydroxy-L-threonine -> 4-Hydroxy-L-threonine + phosphate in the cytosol. 4-Hydroxy-L-threonine synthase (EC 4.2.3.1), encoded by BCQ_RS09905 or WP_000276447.1.
- Glyceraldehyde 3-phosphate + L-glutamine + D-ribulose 5-phosphate(2-) -> L-glutamate + 3 H2O + H+ + phosphate + Pyridoxal 5-phosphate in the cytosol. Pyridoxine biosynthesis glutamine amidotransferase (EC 2.4.2.-), encoded by BCQ_RS00080 or BCQ_RS00075.
- ATP + Pyridoxamine -> ADP + H+ + Pyridoxamine 5-phosphate in the cytosol. Pyridoxamine Kinase (EC 2.7.1.35), encoded by BCQ_RS22345 or BCQ_RS09910 or WP_000612668.1.
- H2O + O2 + Pyridoxamine 5-phosphate -> Hydrogen peroxide + Ammonium + Pyridoxal 5-phosphate in the cytosol. Pyridoxamine 5-Phosphate Oxidase (EC 1.4.3.5), encoded by BCQ_RS22755.
- ATP + Pyridoxal -> ADP + H+ + Pyridoxal 5-phosphate in the cytosol. Pyridoxal Kinase (EC 2.7.1.35), encoded by 361100.6.5307_12.peg.
- ATP + Pyridoxine -> ADP + H+ + Pyridoxine 5-phosphate in the cytosol. Pyridoxine Kinase (EC 2.7.1.35), encoded by WP_000612668.1 or BCQ_RS09910 or BCQ_RS22345.
- NAD+ + Pyridoxine 5-phosphate -> H+ + NADH + Pyridoxal 5-phosphate in the cytosol. pyridoxine 5-phosphate oxidase (anaerboic (EC 1.4.3.5), no gene assigned.

Genes: BCQ_RS09905, WP_000276447.1, 361100.6.4988.peg, 361100.6.3074.peg, 361100.6.3073_4.peg, BCQ_RS00080, BCQ_RS00075, BCQ_RS22755, BCQ_RS22345, BCQ_RS09910, WP_000612668.1, 361100.6.5307_12.peg